AGORA2 Escherichia coli KTE166, a genome-scale metabolic model of Escherichia coli KTE166: subsystems with one or two reactions

Zeatin biosynthesis
1. 2-Isopentenyl-diphosphate:ATP delta2-isopentenyltransferase
   ATP + Dimethylallyl diphosphate + H+ ⇌ Isopentenyladenosine-5-triphosphate + Diphosphate  (cytosol)
   Genes: WP_000764730.1 or WKI_RS06130
2. 2-Isopentenyl-diphosphate:ADP delta2-isopentenyltransferase
   ADP + Dimethylallyl diphosphate + H+ ⇌ Isopnetenyladenosine-5-diphosphate + Diphosphate  (cytosol)
   Genes: WKI_RS06130 or WP_000764730.1

Toluene degradation
1. (3S)-3-Hydroxyacyl-CoA:NAD+ oxidoreductase
   (Hydroxymethylphenyl)succinyl-CoA + NAD+ ⇌ Benzoylsuccinyl-CoA + H+ + NADH  (cytosol)
   Genes: WKI_RS10320 or WKI_RS02870
2. 4-Carboxymethyl-4-methylbut-2-en-1,4-olide methylmutase
   4-Methylmuconolactone ⇌ 3-Methylmuconolactone  (cytosol)
   Genes: WP_001295318.1

Carbon fixation pathways in prokaryotes
1. 3-Hydroxypropionyl-CoA hydro-lyase
   3-hydroxypropanoyl-CoA(4-) ⇌ H2O + acryloyl-CoA(4-)  (cytosol)
   Genes: (WKI_RS02870 or WKI_RS10320) or (WKI_RS12660 or WP_001069467.1)

Glycine, serine and threonine metabolism
1. 2-Aminobut-2-enoate aminohydrolase (spontaneous)
   2-Aminobut-2-enoate + H2O ⇌ 2-Oxobutanoate + Ammonium  (cytosol)
   Genes: WKI_RS12235

Atrazine degradation
1. biuret amidohydrolase
   Biuret + H2O ⇌ Allophanate + Ammonium  (cytosol)
   Genes: WP_000114984.1 or WKI_RS05650
2. Biuret amidohydrolase
   Biuret + H2O + H+ ⇌ CO2 + Ammonium + Urea  (cytosol)
   Genes: WKI_RS05650 or WP_000114984.1

Transport, extracellular
1. Benzamide diffusion extracellular to periplasm
   Benzamide [extracellular space] ⇌ Benzamide [periplasm]

C5-branched dibasic acid metabolism
1. (3S)-citryl-CoA oxaloacetate-lyase (acetyl-CoA-forming)
   (3S)-Citryl-CoA ⇌ Acetyl-CoA + H+ + Oxaloacetate  (cytosol)
   Genes: WP_000478699.1 or WKI_RS16520

Oxidative phosphorylation
1. Cytochrome c peroxidase, EC 1.11.1.5
   2 Ferrocytochrome C + Hydrogen peroxide + 2 H+ → 2 Ferricytochrome c + 2 H2O  (cytosol)
   Genes: WP_000784821.1
2. Inorganic Diphosphatase, EC 3.6.1.1
   H2O + Diphosphate → H+ + 2 phosphate  (cytosol)
   Genes: (WKI_RS00905 or WP_000055072.1) or WP_000917130.1

Steroid metabolism
1. 3alpha,7alpha,24-trihydroxy-5beta-cholestanoyl-CoA oxidoreductase (NAD)
   25(S)-trihydroxycoprostanoyl-CoA + NAD+ ⇌ 3a,7a-Dihydroxy-5b-24-oxocholestanoyl-CoA + H+ + NADH  (cytosol)
   Genes: WKI_RS02870 or WKI_RS10320
2. 11-Deoxycorticosterone ketol-isomerase
   11-deoxycorticosterone ⇌ 20-Hydroxy-3-oxopregn-4-en-21-al  (cytosol)
   Genes: WP_001774977.1 or WKI_RS08280

Biosynthesis of siderophore group nonribosomal peptides
1. isochorismatase, EC 3.3.2.1
   H2O + Isochorismate → 2,3-Dihydro-2,3-dihydroxybenzoate + Pyruvate  (cytosol)
   Genes: WKI_RS18985 or (WP_001007142.1 or WP_000891621.1)
2. 2,3-dihydro-2,3-dihydroxybenzoate dehydrogenase, EC 1.3.1.28
   2,3-Dihydro-2,3-dihydroxybenzoate + NAD+ ⇌ 2,3-Dihydroxybenzoate + H+ + NADH  (cytosol)
   Genes: WKI_RS18980

Polyketide sugar unit biosynthesis
1. CDP-4-dehydro-3,6-dideoxy-D-glucose:NAD+ 3-oxydoreductase
   CDP-4-dehydro-3-6-dideoxy-D-glucose + H2O + NAD+ ⇌ CDP-4-dehydro-6-deoxy-D-glucose + H+ + NADH  (cytosol)
   Genes: WP_000667031.1 or WP_000643336.1
2. CDP-4-dehydro-3,6-dideoxy-D-glucose:NADP+ 3-oxydoreductase
   CDP-4-dehydro-3-6-dideoxy-D-glucose + H2O + NADP+ ⇌ CDP-4-dehydro-6-deoxy-D-glucose + H+ + NADPH  (cytosol)
   Genes: WP_000667031.1 or WP_000643336.1

Nicotine degradation
1. 2,3-Dimethylmalate pyruvate-lyase
   2,3-Dimethylmalate ⇌ Propionate + Pyruvate  (cytosol)
   Genes: WP_000639996.1

Primary amine metabolism
1. NADH:trimethylamine-N-oxide oxidoreductase, irreversible
   FAD + H2O + trimethylamine → FADH2 + H+ + Trimethylamine N-oxide  (cytosol)
   Genes: WKI_RS12550 or WKI_RS16995
2. NADH:trimethylamine-N-oxide oxidorductase, irreversible
   2 H+ + NADH + Trimethylamine N-oxide → H2O + NAD+ + trimethylamine  (cytosol)
   Genes: WKI_RS16995 or WKI_RS12550

Diterpenoid biosynthesis
1. (Gibberellin-9),2-oxoglutarate:oxygen oxidoreductase (3beta-hydroxylating)
   2-Oxoglutarate + Gibberellin A9 + O2 ⇌ CO2 + Gibberellin A4 + Succinate  (cytosol)
   Genes: WP_000004024.1
2. (Gibberellin-20),2-oxoglutarate:oxygen oxidoreductase (3beta-hydroxylating)
   2-Oxoglutarate + Gibberellin 20 + O2 → CO2 + Gibberellin 1 + Succinate  (cytosol)
   Genes: WP_000004024.1

Heparan sulfate degradation
1. B-galactosidase (Lactulose)
   H2O + Lactulose → D-Fructose + D-Galactose  (cytosol)
   Genes: 1169397.3.455_12.peg

tRNA Charging
1. glutamyl-tRNA reductase, EC 1.2.1.70
   L-Glutamyl-tRNA(Glu) + H+ + NADPH → L-Glutamate 1-semialdehyde + NADP+ + tRNA (Glu)  (cytosol)
   Genes: WKI_RS16065 or WP_001324480.1
2. Glutamyl-tRNA synthetase, EC 6.1.1.17
   ATP + L-glutamate + tRNA (Glu) → AMP + L-Glutamyl-tRNA(Glu) + Diphosphate  (cytosol)
   Genes: WKI_RS10100

Glycosphingolipid metabolism
1. Beta-Galactosidase, EC 3.2.1.23
   gibberellin A1(1-) + H2O → GA2 + D-Galactose  (cytosol)
   Genes: WKI_RS20310

Arachidonic acid metabolism
1. Glutathione Peroxidase, EC 1.11.1.9
   5(S)-HPETE(1-) + 2 Reduced glutathione → 5(S)-HETE + Oxidized glutathione + H2O  (cytosol)
   Genes: WKI_RS13340 or WP_001154183.1

Bile acid synthesis
1. Propanoyl Coenzyme A C-Acyltransferase cytosolic
   3a,7a-Dihydroxy-5b-24-oxocholestanoyl-CoA + CoA → chenodeoxycholoyl coenzyme a + Propanoyl-CoA  (cytosol)
   Genes: WKI_RS20320 or WP_001361018.1
2. Alcohol Dehydrogenase Bile Acid Biosynthesis
   NAD+ + 5beta-cholestane-3alpha,7alpha,26-triol ⇌ H+ + NADH + 3alpha,7alpha-dihydroxy-5beta-cholestan-26-al  (cytosol)
   Genes: WKI_RS04125 or WKI_RS15920 or WP_000737352.1 or WKI_RS14630 or WKI_RS20395 or WP_000855625.1 or WKI_RS00710

Taurine and hypotaurine metabolism
1. 3-Sulfoalanine Carboxy-Lyase, EC 4.1.1.15, 4.1.1.29
   L-cysteate(1-) + H+ → CO2 + Taurine  (cytosol)
   Genes: WP_000978682.1 or WP_001295380.1
2. L-arginine:taurine amidinotransferase
   L-arginine + Taurine ⇌ Ornithine + Taurocyamine  (cytosol)
   Genes: WKI_RS09830 or WKI_RS17850 or WKI_RS21755 or WKI_RS02365

Histone phosphorylation
1. [Protein]-L-serine epimerase
   Protein serine ⇌ [Protein]-D-serine  (cytosol)
   Genes: WP_000201827.1 or WKI_RS02255
2. ATP:protein-L-histidine N(pi)-phosphotransferase
   ATP + Protein histidine → ADP + H+ + Protein N-pros-phosphohistidine  (cytosol)
   Genes: WKI_RS10535 or WP_000095707.1 or WKI_RS06570

Limonene and pinene degradation
1. cis-2-Methyl-5-isopropylhexa-2,5-dienal dehydrogenase
   cis-2-Methyl-5-isopropylhexa-2,5-dienal + H2O + NAD+ ⇌ cis-2-Methyl-5-isopropylhexa-2,5-dienoic acid + 2 H+ + NADH  (cytosol)
   Genes: WP_001289162.1 or WKI_RS04915 or WP_000799956.1
2. trans-2-Methyl-5-isopropylhexa-2,5-dienal dehydrogenase
   H2O + NAD+ + trans-2-Methyl-5-isopropylhexa-2,5-dienal ⇌ 2 H+ + NADH + trans-2-Methyl-5-isopropylhexa-2,5-dienoic acid  (cytosol)
   Genes: WP_001289162.1 or WKI_RS04915 or WP_000799956.1

Naphthalene degradation
1. Spore photoproduct lyase (EC 4.1.99.-)
   2-Methylnaphthalene + Fumarate → Naphthyl-2-methyl-succinic acid  (cytosol)
   Genes: WP_001076997.1
2. Acetyl-CoA:acetoacetyl-CoA transferase, alpha subunit (EC 2.8.3.8), EC 2.8.3.-
   Naphthyl-2-methyl-succinic acid + Succinyl-CoA ⇌ Naphthyl-2-methyl-succinyl-CoA + Succinate  (cytosol)
   Genes: (WKI_RS10885 or WKI_RS13425) and (WKI_RS13425 or WKI_RS10880)

D-Arginine and D-ornithine metabolism
1. Ornithine racemase
   Ornithine ⇌ D-ornithinium(1+)  (cytosol)
   Genes: WKI_RS02870 or WKI_RS10320

Cyanoamino acid metabolism
1. (Z)-phenylacetaldehyde-oxime hydro-lyase
   (Z)-Phenylacetaldehyde oxime ⇌ Benzyl cyanide + H2O  (cytosol)
   Genes: WP_000197840.1 or WKI_RS16170 or WKI_RS01815

CoA catabolism
1. (R)-Pantetheine Amidohydrolase, EC 3.5.1.92
   H2O + pantetheine → cysteaminium + (R)-Pantothenate  (cytosol)
   Genes: WP_000368492.1 or WKI_RS13190
2. ATP:Pantothenate 4-Phosphotransferase, EC 2.7.1.33
   N-[(R)-pantothenoyl]-L-cysteinate + ATP ⇌ N-((R)-4-Phosphopantothenoyl)-L-cysteine + ADP + H+  (cytosol)
   Genes: WKI_RS02235

Lipoate metabolism
1. RE1944, EC 2.3.1.65
   ATP + Lipoate ⇌ lipoyl-AMP(1-) + Diphosphate  (cytosol)
   Genes: WKI_RS21870 or WKI_RS21875

Carbon fixation in photosynthetic organisms
1. Sedoheptulose 1,7-bisphosphate 1-phosphohydrolase
   H2O + Sedoheptulose 1,7-bisphosphate → phosphate + Sedoheptulose 7-phosphate  (cytosol)
   Genes: WKI_RS11685

Isoquinoline alkaloid biosynthesis
1. S-Adenosyl-L-methionine:unsaturated-phospholipid methyltransferase
   S-Adenosyl-L-methionine + Phospholipid olefinic fatty acid ⇌ S-Adenosyl-L-homocysteine + H+ + Phospholipid methylene fatty acid  (cytosol)
   Genes: WKI_RS02925

Selenoamino acid metabolism
1. Se-Adenosylselenohomocysteine Hydrolase, EC 3.3.1.1
   H2O + Se-Adenosylselenohomocysteine → Adenosine + Selenohomocysteine  (cytosol)
   Genes: WP_001007142.1 or WP_000891621.1
2. Selenophosphate Synthase, EC 2.7.9.3
   ATP + H2O + Selenide → AMP + phosphate + Selenophosphate  (cytosol)
   Genes: WKI_RS13090 or (WP_000371934.1 or WP_001297658.1)